Sulfur metabolism in an organism or community that the file does not name
Subsystem of workspaceFinalTests12thSep (franciscozorrilla/Chalmers-iGEM2018), a genome-scale metabolic model of an organism or community that the file does not name. It holds 17 reactions and 52 genes.

1. ATP adenylyltransferase, EC 2.7.7.5, 2.7.7.53
   ADP + GTP + H+ → P1-(5'-adenosyl),P4-(5'-guanosyl) tetraphosphate + phosphate  (system)
   Genes: KQC44486.1 or KQC45307.1
   Note: Reaction included by getModelFromHomology

2. ATP adenylyltransferase, EC 2.7.7.5, 2.7.7.53
   GDP + GTP + H+ → P(1),P(4)-bis(5'-guanosyl) tetraphosphate + phosphate  (system)
   Genes: KQC44486.1 or KQC45307.1
   Note: Reaction included by getModelFromHomology

3. O-acetylhomoserine (thiol)-lyase, EC 2.5.1.47, 2.5.1.49
   methanethiol + O-acetyl-L-homoserine → acetate + H+ + L-methionine  (system)
   Genes: KQC42387.1
   Note: Reaction included by getModelFromHomology

4. sulfate adenylyltransferase, EC 2.7.7.4
   ATP + H+ + sulphate → 5'-adenylyl sulfate + diphosphate  (system)
   Genes: KQC42964.1
   Note: Reaction included by getModelFromHomology

5. adenylyl-sulfate kinase, EC 2.7.1.25
   5'-adenylyl sulfate + ATP → 3'-phospho-5'-adenylyl sulfate + ADP + H+  (system)
   Genes: KQC42630.1
   Note: Reaction included by getModelFromHomology

6. phosphoadenylyl-sulfate reductase (thioredoxin), EC 1.8.4.8
   3'-phospho-5'-adenylyl sulfate + TRX1 → adenosine 3',5'-bismonophosphate + 2 H+ + sulphite + TRX1 disulphide  (system)
   Genes: (KQC43692.1 and KQC40760.1) or KQC42167.1
   Note: Reaction included by getModelFromHomology

7. 3',5'-bisphosphate nucleotidase, EC 3.1.3.7
   adenosine 3',5'-bismonophosphate + H2O → AMP + phosphate  (system)
   Genes: KQC41196.1
   Note: Reaction included by getModelFromHomology

8. sulfite reductase (NADPH2), EC 1.8.1.2
   5 H+ + 3 NADPH + sulphite → 3 H2O + hydrogen sulfide + 3 NADP(+)  (system)
   Genes: KQC44129.1 and KQC42850.1
   Note: Reaction included by getModelFromHomology

9. cysteine synthase, EC 2.5.1.47, 2.5.1.49
   hydrogen sulfide + O-acetyl-L-serine → acetate + H+ + L-cysteine  (system)
   Genes: KQC42387.1
   Note: Reaction included by getModelFromHomology

10. cystathionine gamma-synthase, EC 2.5.1.48
   L-cysteine + O-acetyl-L-homoserine → acetate + H+ + L-cystathionine  (system)
   Genes: KQC41692.1 or KQC42079.1 or KQC42858.1
   Note: Reaction included by getModelFromHomology

11. O-acetylhomoserine (thiol)-lyase, EC 2.5.1.47, 2.5.1.49
   hydrogen sulfide + O-acetyl-L-homoserine → acetate + H+ + L-homocysteine  (system)
   Genes: KQC42387.1
   Note: Reaction included by getModelFromHomology

12. sulfate adenylyltransferase (ADP), EC 2.7.7.5, 2.7.7.53
   ADP + H+ + sulphate → 5'-adenylyl sulfate + phosphate  (system)
   Genes: KQC44486.1 or KQC45307.1
   Note: Reaction included by getModelFromHomology

13. (R)-lactate:ferricytochrome-c 2-oxidoreductase, EC 1.1.2.4, 1.1.99.-
   (R)-lactate + 2 ferricytochrome c → 2 ferrocytochrome c + pyruvate  (system)
   Genes: (KQC44278.1 and KQC41281.1) or (KQC45120.1 and KQC42934.1) or (KQC45124.1 and KQC42934.1) or KQC41281.1 or KQC42934.1 or KQC44249.1 or KQC44278.1 or KQC45124.1
   Note: Reaction included by getModelFromHomology

14. ferrocytochrome-c:hydrogen-peroxide oxidoreductase, EC 1.11.1.5
   2 ferrocytochrome c + hydrogen peroxide → 2 ferricytochrome c + 2 H2O  (system)
   Genes: (KQC44278.1 and KQC42569.1) or KQC42934.1
   Note: Reaction included by getModelFromHomology

15. (S)-lactate:ferricytochrome-c 2-oxidoreductase, EC 1.1.2.3
   (S)-lactate + 2 ferricytochrome c → 2 ferrocytochrome c + pyruvate  (system)
   Genes: (KQC44278.1 and KQC41721.1) or KQC42934.1
   Note: Reaction included by getModelFromHomology

16. ferrocytochrome-c:oxygen oxidoreductase, EC 1.9.3.1
   ferrocytochrome c + 0.633 H+ + 0.25 oxygen → ferricytochrome c + 0.5 H2O  (system)
   Genes: (COX1 [Q0045] and COX2 [Q0250] and COX3 [Q0275] and COX9 [YDL067C] and CYC7 [YEL039C] and COX4 [YGL187C] and COX13 [YGL191W] and COX6 [YHR051W] and COX5B [YIL111W] and COX12 [YLR038C] and COX8 [YLR395C] and COX7 [YMR256C]) or (COX1 [Q0045] and COX2 [Q0250] and COX3 [Q0275] and COX9 [YDL067C] and CYC7 [YEL039C] and COX4 [YGL187C] and COX13 [YGL191W] and COX6 [YHR051W] and COX12 [YLR038C] and COX8 [YLR395C] and COX7 [YMR256C] and COX5A [YNL052W]) or (COX1 [Q0045] and COX2 [Q0250] and COX3 [Q0275] and COX9 [YDL067C] and COX4 [YGL187C] and COX13 [YGL191W] and COX6 [YHR051W] and COX5B [YIL111W] and CYC1 [YJR048W] and COX12 [YLR038C] and COX8 [YLR395C] and COX7 [YMR256C]) or (COX1 [Q0045] and COX2 [Q0250] and COX3 [Q0275] and COX9 [YDL067C] and COX4 [YGL187C] and COX13 [YGL191W] and COX6 [YHR051W] and CYC1 [YJR048W] and COX12 [YLR038C] and COX8 [YLR395C] and COX7 [YMR256C] and COX5A [YNL052W]) or (COX1 [Q0045] and COX2 [Q0250] and COX3 [Q0275] and COX9 [YDL067C] and COX23 [YHR116W] and COX20 [YDR231C] and COX18 [YGR062C] and COX16 [YJL003W] and COX11 [YPL132W] and COX19 [YLL018C-A])

17. ubiquinol:ferricytochrome c reductase, EC 1.10.2.2
   2 ferricytochrome c + ubiquinol-6 → 2 ferrocytochrome c + 1.266 H+ + ubiquinone-6  (system)
   Genes: (COB [Q0105] and COR1 [YBL045C] and QCR7 [YDR529C] and RIP1 [YEL024W] and CYC7 [YEL039C] and QCR6 [YFR033C] and QCR9 [YGR183C] and QCR10 [YHR001W-A] and QCR8 [YJL166W] and CYT1 [YOR065W] and QCR2 [YPR191W]) or (COB [Q0105] and COR1 [YBL045C] and QCR7 [YDR529C] and RIP1 [YEL024W] and QCR6 [YFR033C] and QCR9 [YGR183C] and QCR10 [YHR001W-A] and QCR8 [YJL166W] and CYC1 [YJR048W] and CYT1 [YOR065W] and QCR2 [YPR191W])